One subsystem of Generated by homology with MetaCyc database (JunGeng/Microbiota-D3), a genome-scale metabolic model of Lactobacillus gasseri ATCC 33323 = JCM 1131: 4 reactions and 4 genes.

reaction | equation | compartment | EC | gene rule | PMID
fructose-bisphosphate aldolase;fructose-1,6-bisphosphate aldolase;D-fructose-1,6-bisphosphate D-glyceraldehyde-3-phosphate-lyase (glycerone-phosphate-forming);fructose bisphosphate aldolase;D-fructose 1,6-bisphosphate aldolase | beta-D-fructose 1,6-bisphosphate <-> glycerone phosphate + D-glyceraldehyde 3-phosphate | system | 4.1.2.13 | LGAS_RS02295 [WP_003647684.1] | -
glyceraldehyde-3-phosphate dehydrogenase;NAD-dependent glyceraldehyde-3-phosphate dehydrogenase;NAD+-dependent glyceraldehyde-3-phosphate dehydrogenase;glyceraldehyde 3-phosphate dehydrogenase | D-glyceraldehyde 3-phosphate + NAD+ + phosphate <-> 3-phospho-D-glyceroyl-phosphate + NADH + H+ | system | 1.2.1.12 | gap [WP_003647012.1] | -
phosphoglycerate kinase;3-phosphoglycerate kinase | ATP + 3-phospho-D-glycerate <-> ADP + 3-phospho-D-glyceroyl-phosphate | system | 2.7.2.3 | LGAS_RS06420 [WP_003647013.1] | -
phosphohexose isomerase;phosphoglucose isomerase;glucose-6-phosphate isomerase;Glucose-6-phosphate isomerase;glucose 6-phosphate isomerase | D-glucose-6-phosphate <-> beta-D-fructofuranose 6-phosphate | system | 5.3.1.9 | LGAS_RS06175 [WP_003647059.1] | -

Genes: gap, LGAS_RS02295, LGAS_RS06420, LGAS_RS06175

Subsystem: sucrose biosynthesis I (from photosynthesis)